AGORA2 Ruminococcaceae nov ERR2221184: genome-scale metabolic model of Ruminococcaceae nov ERR2221184 (version 2.01)
AGORA2 reconstructs the metabolism of human-associated microbes: drafts from KBase/ModelSEED refined with the DEMETER pipeline (Heinken et al. 2023, PMID 36658342).

The model has 915 reactions, 878 metabolites and 608 genes. Metabolites by compartment: cytosol 795, extracellular space 83.

Subsystems (reactions, genes):
- Glycerophospholipid metabolism: 150, 19
- Exchange/demand reaction: 92, 111
- Fatty acid synthesis: 88, 13
- Transport, extracellular: 86, 55
- Cell wall biosynthesis: 43, 21
- Nucleotide interconversion: 36, 26
- Glycolysis/gluconeogenesis: 28, 33
- Starch and sucrose metabolism: 21, 10
- Pentose phosphate pathway: 20, 40
- Valine, leucine, and isoleucine metabolism: 19, 11
- Peptide metabolism: 18, 2
- Folate metabolism: 17, 9
- NAD metabolism: 15, 10
- Arginine and proline metabolism: 14, 14
- Pyruvate metabolism: 14, 28
- Ubiquinone and other terpenoid-quinone biosynthesis: 13, 0
- Pyrimidine synthesis: 13, 18
- Citric acid cycle: 11, 10
- Purine synthesis: 11, 10
- Methionine and cysteine metabolism: 11, 13
- Terpenoid backbone biosynthesis: 11, 7
- Fructose and mannose metabolism: 11, 25
- Glycine, serine, alanine, and threonine metabolism: 10, 13
- Histidine metabolism: 10, 10
- Phenylalanine metabolism: 10, 11
- Aminosugar metabolism: 9, 9
- Purine catabolism: 8, 10
- Vitamin B12 metabolism: 8, 3
- Tryptophan metabolism: 8, 7
- Vitamin B6 metabolism: 7, 6
- CoA synthesis: 7, 5
- Alanine and aspartate metabolism: 7, 7
- Pyrimidine catabolism: 7, 6
- Galactose metabolism: 7, 17
- Plant polysaccharide degradation: 6, 14
- Urea cycle: 5, 4
- Reactions with no subsystem: 5, 3
- Glutamate metabolism: 5, 8
- Lysine metabolism: 4, 3
- Pentose and glucuronate interconversions: 4, 7
- Nucleotide salvage pathway: 4, 3
- Cholesterol metabolism: 4, 3
- Unassigned: 4, 5
- Propanoate metabolism: 3, 7
- Vitamin B2 metabolism: 3, 2
- Lipopolysaccharide biosynthesis: 3, 3
- Glyoxylate and dicarboxylate metabolism: 3, 7
- Tyrosine metabolism: 3, 4
- Fatty acid oxidation: 2, 3
- Glutathione metabolism: 2, 2
- Nucleotide sugar metabolism: 2, 2
- Thiamine metabolism: 2, 5
- Methane metabolism: 1, 1
- Butanoate metabolism: 1, 3
- Biotin metabolism: 1, 3
- Heme synthesis: 1, 1
- tRNA Charging: 1, 1
- Tetrahydrobiopterin metabolism: 1, 1
- Inositol phosphate metabolism: 1, 5
- Squalene and cholesterol synthesis: 1, 0
- Lipoate metabolism: 1, 1
- ROS detoxification: 1, 3
- Sulfur metabolism: 1, 2